Glycolysis / Gluconeogenesis in Achromobacter xylosoxidans
Subsystem of Achromobacter xylosoxidans GCA_001707475.1 (cristalzucsd/Achromobacter_xylosoxidans), a genome-scale metabolic model of Achromobacter xylosoxidans. It holds 19 reactions and 25 genes.
The model file names no subsystems; reactions are grouped by the subsystem or pathway that their identifiers have in BiGG, VMH, KEGG or MetaCyc, so a group may be only a fragment of its pathway.

1. Fructose-bisphosphatase, EC 3.1.3.11
   D-Fructose 1,6-bisphosphate + H2O => Phosphate + D-Fructose 6-phosphate  (cytoplasm)
   Genes: G_OCZ99920__46__1 [OCZ99920.1]
   Rhea 11067, 11065; MetaNetX MNXR99465

2. Glucose-6-phosphate isomerase, EC 5.3.1.9
   D-Glucose 6-phosphate <=> D-Fructose 6-phosphate  (cytoplasm)
   Genes: G_OCZ97266__46__1 [OCZ97266.1] or G_OCZ85288__46__1 [OCZ85288.1] or G_OCZ66876__46__1 [OCZ66876.1] or G_OCZ97266__46__1 [OCZ97266.1]
   MetaNetX MNXR102535

3. Fructose 6-phosphate aldolase, EC 4.1.2
   D-Fructose 6-phosphate <=> Glyceraldehyde 3-phosphate + Dihydroxyacetone  (cytoplasm)
   Genes: G_OCZ97647__46__1 [OCZ97647.1]
   Rhea 28002, 28003; MetaNetX MNXR99075

4. Fructose-bisphosphate aldolase, EC 4.1.2.13
   D-Fructose 1,6-bisphosphate <=> Dihydroxyacetone phosphate + Glyceraldehyde 3-phosphate  (cytoplasm)
   Genes: G_ODA00052__46__1 [ODA00052.1]
   Rhea 14729, 14732; KEGG R01068; MetaNetX MNXR99459

5. Triose-phosphate isomerase, EC 5.3.1.1
   Dihydroxyacetone phosphate <=> Glyceraldehyde 3-phosphate  (cytoplasm)
   Genes: G_OCZ93125__46__1 [OCZ93125.1]
   Rhea 18587, 18588; KEGG R01015; MetaNetX MNXR104918

6. Glyceraldehyde-3-phosphate dehydrogenase, EC 1.2.1.12, 1.2.1.59
   NAD+ + Glyceraldehyde 3-phosphate + Phosphate <=> 3-Phospho-D-glyceroyl phosphate + H+ + NADH  (cytoplasm)
   Genes: G_OCZ87214__46__1 [OCZ87214.1]
   Rhea 10303, 10300; KEGG R01061; MetaNetX MNXR100040

7. Phosphoglycerate kinase, EC 2.7.2.3
   3-Phospho-D-glycerate + ATP <=> 3-Phospho-D-glyceroyl phosphate + ADP  (cytoplasm)
   Genes: G_OCZ87213__46__1 [OCZ87213.1]
   Rhea 14801, 14804; KEGG R01512; MetaNetX MNXR102538

8. Glucose-1-phosphate adenylyltransferase, EC 2.7.7.27
   H+ + ATP + D-Glucose 1-phosphate => ADPglucose + Diphosphate  (cytoplasm)
   Rhea 12122, 12121; KEGG R00948; MetaNetX MNXR100243

9. Glycogen synthase (ADPGlc), EC 2.4.1.21
   ADPglucose => H+ + ADP + Glycogen  (cytoplasm)
   Genes: G_OCZ97273__46__1 [OCZ97273.1]
   MetaNetX MNXR100223

10. 1,4-alpha-glucan branching enzyme (glycogen -> bglycogen), EC 2.4.1.18
   Glycogen => Branching glycogen  (cytoplasm)
   Genes: G_OCZ97276__46__1 [OCZ97276.1]
   MetaNetX MNXR100155

11. Glycogen debranching enzyme (bglycogen -> glycogen), EC 2.4.1.18
   Branching glycogen => Glycogen  (cytoplasm)
   Genes: G_OCZ97276__46__1 [OCZ97276.1]
   MetaNetX MNXR100155

12. Glucose-1-phosphatase, EC 3.1.3.10
   D-Glucose 1-phosphate + H2O => Phosphate + D-Glucose  (cytoplasm)
   Rhea 19933, 19936; KEGG R00304; MetaNetX MNXR99844

13. Enolase, EC 4.2.1.11
   D-Glycerate 2-phosphate <=> Phosphoenolpyruvate + H2O  (cytoplasm)
   Genes: G_OCZ66138__46__1 [OCZ66138.1] or G_OCZ96589__46__1 [OCZ96589.1]
   Rhea 10166, 10165; KEGG R00658; MetaNetX MNXR97932

14. Pyruvate kinase, EC 2.7.1.40
   Phosphoenolpyruvate + H+ + ADP => ATP + Pyruvate  (cytoplasm)
   Genes: G_OCZ81925__46__1 [OCZ81925.1]
   Rhea 18160, 18159; KEGG R00200; MetaNetX MNXR103371

15. Phosphoenolpyruvate synthase, EC 2.7.9.2
   ATP + H2O + Pyruvate => Phosphoenolpyruvate + 2 H+ + Phosphate + AMP  (cytoplasm)
   Genes: G_OCZ95520__46__1 [OCZ95520.1] or G_ODA00641__46__1 [ODA00641.1] or G_OCZ97495__46__1 [OCZ97495.1]
   Rhea 11364, 11367; KEGG R00199; MetaNetX MNXR103140

16. Pyruvate dehydrogenase, EC 1.8.1.4, 1.2.1.51, 1.2.4.1, 2.3.1.12
   NAD+ + Pyruvate + CoA => Acetyl-CoA + NADH + CO2  (cytoplasm)
   Genes: (G_OCZ69023__46__1 [OCZ69023.1] or G_OCZ73018__46__1 [OCZ73018.1] or G_OCZ73018__46__1 [OCZ73018.1] or G_OCZ78806__46__1 [OCZ78806.1] or G_OCZ78806__46__1 [OCZ78806.1]) and G_OCZ78805__46__1 [OCZ78805.1] and G_OCZ78804__46__1 [OCZ78804.1] and G_OCZ92131__46__1 [OCZ92131.1]
   Rhea 28043, 28045; KEGG R00209; MetaNetX MNXR102425

17. Glucose-1-phosphatase, EC 3.1.3.10
   H2O + D-Glucose 1-phosphate => D-Glucose + Phosphate  (periplasm)
   Rhea 19933, 19936; KEGG R00304; MetaNetX MNXR99844

18. Phosphoglycerate mutase, EC 5.4.2.1, 5.4.2.11, 5.4.2.12
   D-Glycerate 2-phosphate <=> 3-Phospho-D-glycerate  (cytoplasm)
   Genes: G_OCZ70429__46__1 [OCZ70429.1]
   Rhea 15902, 15903; KEGG R01518; MetaNetX MNXR102547

19. Glucose-6-phosphate phosphatase, EC 3.1.3.9, 3.1.3.58
   H2O + D-Glucose 6-phosphate => Phosphate + D-Glucose  (cytoplasm)
   Genes: G_ODA00188__46__1 [ODA00188.1]
   Rhea 16691, 16689; KEGG R00303; MetaNetX MNXR99912

Genes: G_OCZ99920__46__1, G_OCZ81925__46__1, G_OCZ66138__46__1, G_OCZ96589__46__1, G_ODA00052__46__1, G_OCZ95520__46__1, G_ODA00641__46__1, G_OCZ97495__46__1, G_OCZ97266__46__1, G_OCZ85288__46__1, G_OCZ66876__46__1, G_OCZ87213__46__1, G_OCZ87214__46__1, G_OCZ70429__46__1, G_OCZ93125__46__1, G_ODA00188__46__1, G_OCZ69023__46__1, G_OCZ73018__46__1, G_OCZ78806__46__1, G_OCZ78805__46__1, G_OCZ78804__46__1, G_OCZ92131__46__1, G_OCZ97276__46__1, G_OCZ97647__46__1, G_OCZ97273__46__1